One subsystem of H. sapiens Recon 1 (pascalaldo/bigg_models_data), a genome-scale metabolic model of Homo sapiens: 9 reactions and 13 genes.

- 2-Oxoglutarate + L-Phenylalanine <=> L-Glutamate + Phenylpyruvate in the cytosol. phenylalanine transaminase (EC 2.6.1.58), encoded by GOT1.
- O2 + Phenylpyruvate => 2-Hydroxyphenylacetate + CO2 in the cytosol. Phenylpyruvate:oxygen oxidoreductase (hydroxylating,decarboxylating) (EC 1.13.11.27), encoded by HPD.
- 2-Oxoglutarate + L-Phenylalanine <=> L-Glutamate + Phenylpyruvate in the mitochondria. phenylalanine transaminase (m) (EC 2.6.1.58), encoded by (TAT) or (GOT2).
- H+ + L-Phenylalanine => CO2 + Phenethylamine in the cytosol. L-Phenylalanine carboxy-lyase (EC 4.1.1.28), encoded by DDC.
- H2O + O2 + Phenethylamine => Hydrogen peroxide + Ammonium + Phenylacetaldehyde in the cytosol. Phenethylamine oxidase (EC 1.4.3.6), encoded by (AOC2) or (MAOB) or (MAOA) or (AOC1) or (AOC2). PMID 10389141, 9653080, 8920635, 15035803.
- H2O + NAD+ + Phenylacetaldehyde => 2 H+ + NADH + Phenylacetic acid in the cytosol. aldehyde dehydrogenase (phenylacetaldehyde, NAD) (EC 1.2.1.39), encoded by (ALDH3B2) or (ALDH3B1) or (ALDH1A3) or (ALDH3A1).
- ATP + CoA + Phenylacetic acid => AMP + Phenylacetyl-CoA + Diphosphate in the cytosol. phenylacetate-CoA ligase (EC 6.2.1.30), no gene assigned.
- L-Glutamine + Phenylacetyl-CoA => CoA + alpha-N-Phenylacetyl-L-glutamine in the cytosol. Phenylacetyl-CoA:L-glutamine alpha-N-phenylacetyltransferase (EC 2.3.1.14), no gene assigned.
- H2O + NADP+ + Phenylacetaldehyde => 2 H+ + NADPH + Phenylacetic acid in the cytosol. aldehyde dehydrogenase (phenylacetaldehyde, NADP) (EC 1.2.1.39), encoded by (ALDH3B1) or (ALDH3B2) or (ALDH3A1) or (ALDH1A3).

Subsystem: Phenylalanine metabolism